Halo_GEM_v1.1 (Halo-GEM): Intracellular demand
Organism: an organism that the file does not name
1 reaction.

Boundary reactions, cytosol, leaves the system: S-Adenosyl-4-methylthio-2-oxobutanoate.